AGORA2 Alcaligenes faecalis subsp faecalis NCIB 8687: Heme synthesis
Organism: Alcaligenes faecalis subsp faecalis NCIB 8687
9 reactions and 8 genes.

1. Ferrochelatase, Cytosol
   Fe2+ + Protoporphyrin => 2 H+ + Protoheme  (cytosol)
   Genes: g.24921.CDS.2929

2. Heme O synthase, EC 2.5.1.-
   Farnesyl diphosphate + H2O + Protoheme => Heme O + Diphosphate  (cytosol)
   Genes: g.24921.CDS.3336

3. glutamate-1-semialdehyde aminotransferase, EC 5.4.3.8
   L-Glutamate 1-semialdehyde <=> 5-Amino-4-oxopentanoate  (cytosol)
   Genes: g.24921.CDS.1590

4. Porphobilinogen Synthase, EC 4.2.1.24
   2 5-Amino-4-oxopentanoate => 2 H2O + H+ + Porphobilinogen  (cytosol)
   Genes: g.24921.CDS.3498

5. Hydroxymethylbilane Synthase, EC 2.5.1.61, 4.3.1.8
   H2O + 4 Porphobilinogen => Hydroxymethylbilane + 4 Ammonium  (cytosol)
   Genes: g.24921.CDS.564

6. Uroporphyrinogen-Iii Synthase, EC 4.2.1.75
   Hydroxymethylbilane => H2O + Uroporphyrinogen III  (cytosol)
   Genes: g.24921.CDS.129

7. Uroporphyrinogen Decarboxylase (Uroporphyrinogen Iii), EC 4.1.1.37
   4 H+ + Uroporphyrinogen III => 4 CO2 + Coproporphyrinogen III  (cytosol)
   Genes: g.24921.CDS.2271

8. Coproporphyrinogen Oxidase (O2 Required), EC 1.3.3.3
   Coproporphyrinogen III + 2 H+ + O2 => 2 CO2 + 2 H2O + Protoporphyrinogen IX  (cytosol)
   Genes: g.24921.CDS.2691

9. uroporphyrinogen decarboxylase (uroporphyrinogen I), EC 4.1.1.37
   UroporphyrinogenI + 4 H+ => 4 CO2 + Coproporphyrinogen I  (cytosol)
   Genes: g.24921.CDS.2271

Genes: g.24921.CDS.2691, g.24921.CDS.2929, g.24921.CDS.1590, g.24921.CDS.3336, g.24921.CDS.564, g.24921.CDS.3498, g.24921.CDS.129, g.24921.CDS.2271